One subsystem of GCA_000024945.1 (dienerlab/2026_strain_course), a genome-scale metabolic model of an organism or community that the file does not name: 12 reactions and 2 genes.

reaction | equation | compartment | EC | gene rule | PMID
Adenosine:phosphate alpha-D-ribosyltransferase | Phosphate + Adenosine <=> Ribose 1-phosphate + Adenine | cytosol | 2.4.2.1 | CP001820_1_950 | -
Deoxyadenosine:orthophosphate ribosyltransferase | Phosphate + Deoxyadenosine <=> Adenine + deoxyribose-1-phosphate | cytosol | 2.4.2.1 | CP001820_1_950 | -
Deoxyguanosine:orthophosphate ribosyltransferase | Phosphate + Deoxyguanosine <=> Guanine + deoxyribose-1-phosphate | cytosol | 2.4.2.2, 2.4.2.4 | CP001820_1_409 or CP001820_1_950 | -
GMP:diphosphate 5-phospho-alpha-D-ribosyltransferase | PRPP + Guanine => PPi + H+ + GMP | cytosol | 2.4.2.22 | - | -
guanosine:phosphate alpha-D-ribosyltransferase | Phosphate + Guanosine <=> Ribose 1-phosphate + Guanine | cytosol | 2.4.2.1 | CP001820_1_950 | -
inosine:phosphate alpha-D-ribosyltransferase | Phosphate + Inosine <=> Ribose 1-phosphate + HYXN | cytosol | 2.4.2.1 | CP001820_1_950 | -
Deoxyinosine:orthophosphate ribosyltransferase | Phosphate + Deoxyinosine <=> HYXN + deoxyribose-1-phosphate | cytosol | 2.4.2.2, 2.4.2.4 | CP001820_1_409 or CP001820_1_950 | -
deoxyuridine:orthophosphate 2-deoxy-D-ribosyltransferase | Phosphate + Deoxyuridine <=> Uracil + deoxyribose-1-phosphate | cytosol | 2.4.2.2, 2.4.2.4 | CP001820_1_409 or CP001820_1_950 | -
purine-nucleoside:phosphate ribosyltransferase | Phosphate + Nebularine <=> Ribose 1-phosphate + Purine | cytosol | 2.4.2.1 | CP001820_1_950 | -
N-Ribosylnicotinamide:orthophosphate ribosyltransferase | Phosphate + N-Ribosylnicotinamide => H+ + Ribose 1-phosphate + Nicotinamide | cytosol | 2.4.2.1 | CP001820_1_950 | -
Nicotinate D-ribonucleoside:orthophosphate ribosyltransferase | Phosphate + Nicotinate D-ribonucleoside => H+ + Ribose 1-phosphate + Niacin | cytosol | 2.4.2.1 | CP001820_1_950 | -
Xanthosine:orthophosphate ribosyltransferase | Phosphate + Xanthosine => Ribose 1-phosphate + XAN | cytosol | 2.4.2.1 | CP001820_1_950 | -

Subsystem: adenine and adenosine salvage I